One subsystem of AGORA2 Staphylococcus aureus subsp aureus VRS9, a genome-scale metabolic model of Staphylococcus aureus subsp aureus VRS9, version 2.01: 6 reactions and 6 genes.

1. D-Fructose 1-Phosphate D-Glyceraldehyde-3-Phosphate-Lyase, EC 4.1.2.13
   D-Fructose 1-phosphate ⇌ Dihydroxyacetone phosphate + D-Glyceraldehyde  (cytosol)
   Genes: MQQ_RS15865
   Rhea 30854; KEGG R02568; MetaNetX MNXR99460

2. Hexokinase (D-Mannose:ATP), EC 2.7.1.1, 2.7.1.7
   ATP + D-Mannose → ADP + proton + D-Mannose 6-phosphate  (cytosol)
   Rhea 11031; KEGG R01326; MetaNetX MNXR95795

3. Mannose-6-Phosphate Isomerase, EC 5.3.1.8
   D-Mannose 6-phosphate ⇌ D-Fructose 6-phosphate  (cytosol)
   Genes: MQQ_RS18470 or MQQ_RS15960
   KEGG R01819; MetaNetX MNXR101382

4. mannitol-1-phosphate 5-dehydrogenase, EC 1.1.1.17
   D-Mannitol 1-phosphate + Nicotinamide adenine dinucleotide ⇌ D-Fructose 6-phosphate + proton + Nicotinamide adenine dinucleotide - reduced  (cytosol)
   Genes: MQQ_RS16015
   MetaNetX MNXR83262

5. Phosphomannomutase, EC 5.4.2.8
   D-Mannose 1-phosphate ⇌ D-Mannose 6-phosphate  (cytosol)
   Genes: MQQ_RS17645
   Rhea 11143; KEGG R01818; MetaNetX MNXR101729

6. Hexokinase (D-Fructose:ATP), EC 2.7.1.1, 2.7.1.4
   ATP + D-Fructose → ADP + D-Fructose 6-phosphate + proton  (cytosol)
   Genes: MQQ_RS15440
   KEGG R00867; MetaNetX MNXR100614

Genes: MQQ_RS15865, MQQ_RS15440, MQQ_RS16015, MQQ_RS18470, MQQ_RS15960, MQQ_RS17645

Subsystem: Fructose and mannose metabolism